Alanine and aspartate metabolism in Mycobacterium avium subsp paratuberculosis S397
Subsystem of AGORA2 Mycobacterium avium subsp paratuberculosis S397, a genome-scale metabolic model of Mycobacterium avium subsp paratuberculosis S397, version 2.01. It holds 11 reactions and 13 genes.
Reactions are grouped by the subsystem they have in other AGORA2 strains.

1. L-alanine dehydrogenase (ALAD_L), EC 1.4.1.1
   L-alanine + H2O + NAD+ => H+ + NADH + Ammonium + Pyruvate  (cytoplasm)
   Genes: 1010838.3.2994.peg

2. ala-L[c]:3-oxopropanoate aminotransferase (L_ALAOPAT), EC 2.6.1.18
   2-methyl-3-oxopropanoate + L-alanine <=> (S)-3-aminoisobutyric acid + Pyruvate  (cytoplasm)
   Genes: MAPS_RS11565

3. Alanine Racemase (ALAR), EC 5.1.1.1
   L-alanine <=> D-alanine  (cytoplasm)
   Genes: 1010838.3.1314.peg

4. D-alanine--D-alanine ligase (EC 6.3.2.4) (ALAALA)
   2 D-alanine + ATP => ADP + D-Alanyl-D-alanine + H+ + phosphate  (cytoplasm)

5. N-Acetyl-L-Aspartate Amidohydrolase (NACASPAH), EC 3.5.1.15
   N-acetyl-L-aspartate(2-) + H2O => Acetate + L-aspartate  (cytoplasm)
   Genes: MAPS_RS22575 or MAPS_RS18345

6. Argininosuccinate Synthase (ARGSS), EC 6.3.4.5
   L-aspartate + ATP + L-citrulline => AMP + N(omega)-(L-Arginino)succinate + H+ + Diphosphate  (cytoplasm)
   Genes: 1010838.3.4086_23.peg

7. Argininosuccinate Lyase (ARGSL), EC 4.3.2.1
   N(omega)-(L-Arginino)succinate <=> L-arginine + Fumarate  (cytoplasm)
   Genes: 1010838.3.3580_25.peg or 1010838.3.4087_26.peg

8. Asparagine Synthase (Glutamine-Hydrolysing) (ASNS1), EC 6.3.5.4
   L-aspartate + ATP + L-glutamine + H2O => AMP + L-asparagine + L-glutamate + H+ + Diphosphate  (cytoplasm)
   Genes: 1010838.3.172_11.peg or 1010838.3.4174_11.peg

9. L-Asparagine:hydroxylamine gamma-aspartyltransferase (HAGAT)
   L-asparagine + H+ + Hydroxylamine <=> L-Aspartylhydroxamate + Ammonium  (cytoplasm)
   Genes: WP_003872895.1

10. L-Asparagine Amidohydrolase / Cyanoamino Acid Metabolism / Nitrogen Metabolism Ec:3.5.1.1 Ec:3.5.1.38 (r0127)
   L-asparagine + H2O => L-aspartate + Ammonium  (cytoplasm)
   Genes: 1010838.3.3960_15.peg

11. Aspartate Transaminase (ASPTA), EC 2.6.1.1
   2-Oxoglutarate + L-aspartate <=> L-glutamate + Oxaloacetate  (cytoplasm)
   Genes: 1010838.3.3470.peg

Genes: 1010838.3.2994.peg, 1010838.3.1314.peg, 1010838.3.3580_25.peg, 1010838.3.4087_26.peg, 1010838.3.4086_23.peg, 1010838.3.172_11.peg, 1010838.3.4174_11.peg, 1010838.3.3470.peg, WP_003872895.1, MAPS_RS11565, MAPS_RS22575, MAPS_RS18345, 1010838.3.3960_15.peg